One subsystem of Brevundimonas-naejangsanensis (paromita98/RECONSTRUCTION-OF-GENOME-SCALE-METABOLIC-MODEL), a genome-scale metabolic model of Brevundimonas naejangsanensis: 3 reactions and 1 gene.

reaction | equation | compartment | EC | gene rule | PMID
rxn04674 | S-Adenosyl-L-methionine + Demethylphylloquinone => H+ + S-Adenosyl-homocysteine + Vitamin K1 | cytosol | 2.1.1.163 | NZ_CP032707_1_789288_788560 | -
S-adenosylmethione:2-demthylmenaquinole methyltransferase (menaquinone 8) | S-Adenosyl-L-methionine + 2-Demethylmenaquinol 8 => H+ + S-Adenosyl-homocysteine + Menaquinol 8 | cytosol | 2.1.1.163 | NZ_CP032707_1_789288_788560 | -
RXN-9220 | S-Adenosyl-L-methionine + 2-[(2E,6E,10E,14E,18E)-3,7,11,15,19,23-hexamethyltetracosa-2,6,10,14,18,22-hexaen-1-yl]naphthalene-1,4-diol => H+ + S-Adenosyl-homocysteine + Menaquinol6 | cytosol | 2.1.1.163 | NZ_CP032707_1_789288_788560 | -

Subsystem: menaquinol-8 biosynthesis